Degradation of aromatic compounds - Bartonella tribocorum BM1374166
KEGG pathway btx01220
Organism: Bartonella tribocorum BM1374166 (Prokaryotes > Bacteria > Alphaproteobacteria > Bartonella)
Genes are placed on KEGG's reference pathway by orthology. The organism may not use every step.
Class: Pathway map

Microorganisms are known to be capable of degrading diverse chemical substances including man-made chemicals in the environment that are mostly aromatic compounds. This diagram illustrates combination patterns of reaction modules for biodegradation of aromatic compounds, consisting of three main types of ring dihydroxylation modules, followed by meta- or ortho-cleavage modules, together with an optional preprocessing module for converting methyl group to carboxyl group on the aromatic ring.

Reactions:
  4-Hydroxy-2-oxopentanoate => Pyruvate + Acetaldehyde. Acetaldehyde + Pyruvate <=> 4-Hydroxy-2-oxopentanoate (R00750, EC 4.1.3.39). Catalysed by 4-hydroxy 2-oxovalerate aldolase: BM1374166_01888.
